Tryptophan metabolism in an organism or community that the file does not name
Subsystem of Methylocystis_spSB2 (SergioBordel/ModelsMethanotrophs), a genome-scale metabolic model of an organism or community that the file does not name. It holds 8 reactions and 4 genes.
The model file names no subsystems; reactions are grouped by the subsystem or pathway that their identifiers have in BiGG, VMH, KEGG or MetaCyc, so a group may be only a fragment of its pathway.

- 4 O2 + 2 3-Hydroxyanthranilate ⇌ 2 H2O2 + 2 H+ + 2 O2- + Cinnavalininate in the cytosol_0. Hydorogen-peroxide:hydrogen-peroxide oxidoreductase (EC 1.11.1.21, 1.11.1.6), no gene assigned.
- CO2 + 5-Hydroxykynurenamine ⇌ H+ + 5-Hydroxykynurenine in the cytosol_0. 5-Hydroxykynurenamine decarboxy-lyase (EC 4.1.1.28), encoded by 6666666.375241.peg.3064 or 6666666.375241.peg.914 or 6666666.375241.peg.3558 or 6666666.375241.peg.3064 or 6666666.375241.peg.914 or 6666666.375241.peg.3558.
- L-Tryptophan + H+ → CO2 + Tryptamine in the cytosol_0. L-Tryptophan decarboxy-lyase (EC 4.1.1.105, 4.1.1.28), encoded by 6666666.375241.peg.3064 or 6666666.375241.peg.914 or 6666666.375241.peg.3558 or 6666666.375241.peg.3064 or 6666666.375241.peg.914 or 6666666.375241.peg.3558.
- H2O + L-Tryptophan → NH3 + Pyruvate + indol in the cytosol_0. L tryptophan indole lyase deaminating pyruvate forming (EC 4.1.99.1), no gene assigned.
- H2O + NADP + 5-(2'-Formylethyl)-4,6-dihydroxypicolinate ⇌ NADPH + 2 H+ + 5-(2'-Carboxyethyl)-4,6-dihydroxypicolinate in the cytosol_0. rxn03366 (EC 1.2.1.-), encoded by 6666666.375241.peg.1265.
- H2O + NAD + 5-(2'-Formylethyl)-4,6-dihydroxypicolinate ⇌ NADH + 2 H+ + 5-(2'-Carboxyethyl)-4,6-dihydroxypicolinate in the cytosol_0. rxn03365 (EC 1.2.1.-), encoded by 6666666.375241.peg.1265.
- H+ + Indolepyruvate → CO2 + Indoleacetaldehyde in the cytosol_0. 3 indol 3 ylpyruvate carboxy lyase 2 indol 3 ylacetaldehyde forming (EC 4.1.1.43, 4.1.1.74), no gene assigned.
- H+ + 5-Hydroxy-L-tryptophan ⇌ CO2 + Serotonin in the cytosol_0. 5-Hydroxy-L-tryptophan decarboxy-lyase (EC 4.1.1.28), no gene assigned.

Genes: 6666666.375241.peg.3064, 6666666.375241.peg.914, 6666666.375241.peg.3558, 6666666.375241.peg.1265